A KEGG organism pathway
Organism: Janthinobacterium sp. 17J80-10 (Prokaryotes > Bacteria > Betaproteobacteria > Janthinobacterium)
Projected from a reference pathway through KEGG orthologs, so not all of it need apply to this organism.

## Reaction sequence 1 (genes listed for only part of it)
Step 1: D-Erythrose 4-phosphate <=> 4-Phospho-D-erythronate. Reaction R01825. No gene is listed for this step.
Step 2: 4-Phospho-D-erythronate <=> 2-Oxo-3-hydroxy-4-phosphobutanoate. Reaction R04210. No gene is listed for this step.
Step 3: 2-Oxo-3-hydroxy-4-phosphobutanoate <=> O-Phospho-4-hydroxy-L-threonine. O-Phospho-4-hydroxy-L-threonine + 2-Oxoglutarate <=> 2-Oxo-3-hydroxy-4-phosphobutanoate + L-Glutamate (R05085, EC 2.6.1.52). Catalysed by phosphoserine aminotransferase: serC (EKL02_06275).
Step 4: O-Phospho-4-hydroxy-L-threonine => 2-Amino-3-oxo-4-phosphonooxybutyrate. O-Phospho-4-hydroxy-L-threonine + NAD+ <=> 2-Amino-3-oxo-4-phosphonooxybutyrate + NADH + H+ (R05681, EC 1.1.1.262). Catalysed by 4-hydroxythreonine-4-phosphate dehydrogenase: pdxA (EKL02_16535).
Step 5: 2-Amino-3-oxo-4-phosphonooxybutyrate => 3-Amino-2-oxopropyl phosphate. 2-Amino-3-oxo-4-phosphonooxybutyrate <=> 3-Amino-2-oxopropyl phosphate + CO2 (R07406, EC 1.1.1.262). Catalysed by 4-hydroxythreonine-4-phosphate dehydrogenase: pdxA.
Step 6: 3-Amino-2-oxopropyl phosphate => Pyridoxine phosphate. 3-Amino-2-oxopropyl phosphate + 1-Deoxy-D-xylulose 5-phosphate <=> Pyridoxine phosphate + Orthophosphate + 2 H2O (R05838, EC 2.6.99.2). Catalysed by pyridoxine 5-phosphate synthase: EKL02_08725.
Step 7: Pyridoxine phosphate => Pyridoxal phosphate. Reaction R00278. No gene is listed for this step.

## Further reactions
O-Phospho-4-hydroxy-L-threonine => 4-Hydroxy-L-threonine. O-Phospho-4-hydroxy-L-threonine + H2O <=> 4-Hydroxy-L-threonine + Orthophosphate (R05086, EC 4.2.3.1). Catalysed by threonine synthase: EKL02_13110.

The pathway described above: Vitamin B6 metabolism - Janthinobacterium sp. 17J80-10
KEGG pathway jaj00750
Class: Metabolism > Metabolism of cofactors and vitamins
